Pathway: Lipoic acid metabolism - Bacillus sp. E25
KEGG pathway baez00785
Organism: Bacillus sp. E25 (Prokaryotes > Bacteria > Bacilli > Bacillus)
Derived from the reference map by orthology, which does not show that the pathway is active here.
Class: Metabolism > Metabolism of cofactors and vitamins

Pyruvate oxidation, pyruvate => acetyl-CoA (module M00307, complete in this genome)
1) Pyruvate + Thiamin diphosphate => 2-(alpha-Hydroxyethyl)thiamine diphosphate. Pyruvate + Thiamin diphosphate <=> 2-(alpha-Hydroxyethyl)thiamine diphosphate + CO2 (R00014, EC 1.2.4.1). Catalysed by pyruvate dehydrogenase E1 component subunit alpha: pdhA (DPQ26_22760); pyruvate dehydrogenase E1 component subunit beta: DPQ26_22755.
2) 2-(alpha-Hydroxyethyl)thiamine diphosphate + Enzyme N6-(lipoyl)lysine <=> [Dihydrolipoyllysine-residue acetyltransferase] S-acetyldihydrolipoyllysine + Thiamin diphosphate (R03270, EC 1.2.4.1). Catalysed by pyruvate dehydrogenase E1 component subunit alpha: pdhA; pyruvate dehydrogenase E1 component subunit beta: DPQ26_22755.
3) [Dihydrolipoyllysine-residue acetyltransferase] S-acetyldihydrolipoyllysine => Acetyl-CoA + Enzyme N6-(dihydrolipoyl)lysine. Acetyl-CoA + Enzyme N6-(dihydrolipoyl)lysine <=> CoA + [Dihydrolipoyllysine-residue acetyltransferase] S-acetyldihydrolipoyllysine (R02569, EC 2.3.1.12). Catalysed by pyruvate dehydrogenase E2 component (dihydrolipoyllysine-residue acetyltransferase): DPQ26_15280, DPQ26_22750.
- Alternative to steps 1-3: Pyruvate => Acetyl-CoA. Pyruvate + CoA + NAD+ <=> Acetyl-CoA + CO2 + NADH + H+ (R00209, EC 1.2.1.104). Catalysed by pyruvate dehydrogenase E1 component subunit alpha: pdhA; pyruvate dehydrogenase E1 component subunit beta: DPQ26_22755; dihydrolipoyl dehydrogenase: lpdA (DPQ26_15275), lpdA (DPQ26_22745), lpdA (DPQ26_23740); pyruvate dehydrogenase E2 component (dihydrolipoyllysine-residue acetyltransferase): DPQ26_15280, DPQ26_22750.
4) Enzyme N6-(dihydrolipoyl)lysine <=> Enzyme N6-(lipoyl)lysine. Enzyme N6-(dihydrolipoyl)lysine + NAD+ <=> Enzyme N6-(lipoyl)lysine + NADH + H+ (R07618, EC 1.8.1.4). Catalysed by dihydrolipoyl dehydrogenase: lpdA.

Glycine cleavage system (module M00621, complete in this genome)
1) Glycine + Lipoylprotein <=> [Protein]-S8-aminomethyldihydrolipoyllysine + CO2 (R03425, EC 1.4.4.2). Catalysed by glycine cleavage system P protein (glycine dehydrogenase) subunit 1: DPQ26_24075; glycine cleavage system P protein (glycine dehydrogenase) subunit 2: DPQ26_24070.
2) [Protein]-S8-aminomethyldihydrolipoyllysine + Tetrahydrofolate <=> Dihydrolipoylprotein + 5,10-Methylenetetrahydrofolate + Ammonia (R04125, EC 2.1.2.10). Catalysed by glycine cleavage system T protein (aminomethyltransferase): DPQ26_24080.
3) Dihydrolipoylprotein <=> Lipoylprotein. Dihydrolipoylprotein + NAD+ <=> Lipoylprotein + NADH + H+ (R03815, EC 1.8.1.4). Catalysed by dihydrolipoyl dehydrogenase: lpdA.
4) From the substrate of step 2: Glycine + Tetrahydrofolate => Ammonia + 5,10-Methylenetetrahydrofolate. Glycine + Tetrahydrofolate + NAD+ <=> 5,10-Methylenetetrahydrofolate + Ammonia + CO2 + NADH + H+ (R01221, EC 1.4.1.27). Catalysed by glycine cleavage system P protein (glycine dehydrogenase) subunit 1: DPQ26_24075; glycine cleavage system P protein (glycine dehydrogenase) subunit 2: DPQ26_24070; dihydrolipoyl dehydrogenase: lpdA; glycine cleavage system T protein (aminomethyltransferase): DPQ26_24080; glycine cleavage system H protein: DPQ26_27940.

Lipoic acid biosynthesis, animals and bacteria, octanoyl-ACP => dihydrolipoyl-H => dihydrolipoyl-E2 (module M00883, complete in this genome)
1) Octanoyl-[acp] => [Glycine cleavage system H]-N6-octanoyl-L-lysine. Octanoyl-[acp] + Glycine cleavage system H <=> [Glycine cleavage system H]-N6-octanoyl-L-lysine + Acyl-carrier protein (R12428, EC 2.3.1.181). Catalysed by lipoyl(octanoyl) transferase: DPQ26_23985.
2) [Glycine cleavage system H]-N6-octanoyl-L-lysine => Dihydrolipoylprotein. [Glycine cleavage system H]-N6-octanoyl-L-lysine + [Fe-S] cluster scaffold protein carrying a [4Fe-4S]2+ cluster + 2 S-Adenosyl-L-methionine + 2 Reduced [2Fe-2S] ferredoxin + 8 H+ <=> Dihydrolipoylprotein + [Fe-S] cluster scaffold protein + 2 Hydrogen sulfide + 4 Fe2+ + 2 L-Methionine + 2 5'-Deoxyadenosine + 2 Oxidized [2Fe-2S] ferredoxin (R12424, EC 2.8.1.8). Catalysed by lipoyl synthase: lipA (DPQ26_27855).
3) Dihydrolipoylprotein => Enzyme N6-(dihydrolipoyl)lysine. Dihydrolipoylprotein + Lipoyl-carrier protein E2 <=> Glycine cleavage system H + Enzyme N6-(dihydrolipoyl)lysine (R12432, EC 2.3.1.204). Catalysed by lipoyl-[GcvH]:protein N-lipoyltransferase: DPQ26_29900.

Further reactions
- [Lipoyl-carrier protein E2]-N6-octanoyl-L-lysine => Enzyme N6-(dihydrolipoyl)lysine. [Lipoyl-carrier protein E2]-N6-octanoyl-L-lysine + [Fe-S] cluster scaffold protein carrying a [4Fe-4S]2+ cluster + 2 S-Adenosyl-L-methionine + 2 Reduced [2Fe-2S] ferredoxin + 8 H+ <=> Enzyme N6-(dihydrolipoyl)lysine + [Fe-S] cluster scaffold protein + 2 Hydrogen sulfide + 4 Fe2+ + 2 L-Methionine + 2 5'-Deoxyadenosine + 2 Oxidized [2Fe-2S] ferredoxin (R12423, EC 2.8.1.8). Catalysed by lipoyl synthase: lipA.
- Links Enzyme N6-(dihydrolipoyl)lysine + 2-Methylpropanoyl-CoA and [Dihydrolipoyllysine-residue (2-methylpropanoyl)transferase] S-(2-methylpropanoyl)dihydrolipoyllysine. 2-Methylpropanoyl-CoA + Enzyme N6-(dihydrolipoyl)lysine <=> CoA + [Dihydrolipoyllysine-residue (2-methylpropanoyl)transferase] S-(2-methylpropanoyl)dihydrolipoyllysine (R02662, EC 2.3.1.168). Catalysed by 2-oxoisovalerate dehydrogenase E2 component (dihydrolipoyl transacylase): DPQ26_23725.
- Links Enzyme N6-(dihydrolipoyl)lysine + (S)-2-Methylbutanoyl-CoA and [Dihydrolipoyllysine-residue (2-methylpropanoyl)transferase] S-(2-methylbutanoyl)dihydrolipoyllysine. (S)-2-Methylbutanoyl-CoA + Enzyme N6-(dihydrolipoyl)lysine <=> CoA + [Dihydrolipoyllysine-residue (2-methylpropanoyl)transferase] S-(2-methylbutanoyl)dihydrolipoyllysine (R03174, EC 2.3.1.168). Catalysed by 2-oxoisovalerate dehydrogenase E2 component (dihydrolipoyl transacylase): DPQ26_23725.
- Links Enzyme N6-(dihydrolipoyl)lysine + 3-Methylbutanoyl-CoA and [Dihydrolipoyllysine-residue (2-methylpropanoyl)transferase] S-(3-methylbutanoyl)dihydrolipoyllysine. 3-Methylbutanoyl-CoA + Enzyme N6-(dihydrolipoyl)lysine <=> CoA + [Dihydrolipoyllysine-residue (2-methylpropanoyl)transferase] S-(3-methylbutanoyl)dihydrolipoyllysine (R04097, EC 2.3.1.168). Catalysed by 2-oxoisovalerate dehydrogenase E2 component (dihydrolipoyl transacylase): DPQ26_23725.
- 2-Oxoglutarate + Thiamin diphosphate => 3-Carboxy-1-hydroxypropyl-ThPP. 2-Oxoglutarate + Thiamin diphosphate <=> 3-Carboxy-1-hydroxypropyl-ThPP + CO2 (R00621, EC 1.2.4.2). Catalysed by 2-oxoglutarate dehydrogenase E1 component: DPQ26_06780.
- 3-Carboxy-1-hydroxypropyl-ThPP + Enzyme N6-(lipoyl)lysine <=> [Dihydrolipoyllysine-residue succinyltransferase] S-succinyldihydrolipoyllysine + Thiamin diphosphate (R03316, EC 1.2.4.2). Catalysed by 2-oxoglutarate dehydrogenase E1 component: DPQ26_06780.
- Links Thiamin diphosphate + 3-Methyl-2-oxobutanoic acid and 2-Methyl-1-hydroxypropyl-ThPP. 3-Methyl-2-oxobutanoic acid + Thiamin diphosphate <=> 2-Methyl-1-hydroxypropyl-ThPP + CO2 (R07599, EC 1.2.4.4). Catalysed by 2-oxoisovalerate dehydrogenase E1 component subunit alpha: DPQ26_23735; 2-oxoisovalerate dehydrogenase E1 component subunit beta: DPQ26_23730.
- Links 2-Methyl-1-hydroxypropyl-ThPP + Enzyme N6-(lipoyl)lysine and Thiamin diphosphate + [Dihydrolipoyllysine-residue (2-methylpropanoyl)transferase] S-(2-methylpropanoyl)dihydrolipoyllysine. 2-Methyl-1-hydroxypropyl-ThPP + Enzyme N6-(lipoyl)lysine <=> [Dihydrolipoyllysine-residue (2-methylpropanoyl)transferase] S-(2-methylpropanoyl)dihydrolipoyllysine + Thiamin diphosphate (R07600, EC 1.2.4.4). Catalysed by 2-oxoisovalerate dehydrogenase E1 component subunit alpha: DPQ26_23735; 2-oxoisovalerate dehydrogenase E1 component subunit beta: DPQ26_23730.
- Links Thiamin diphosphate + 4-Methyl-2-oxopentanoate and 3-Methyl-1-hydroxybutyl-ThPP. 4-Methyl-2-oxopentanoate + Thiamin diphosphate <=> 3-Methyl-1-hydroxybutyl-ThPP + CO2 (R07601, EC 1.2.4.4). Catalysed by 2-oxoisovalerate dehydrogenase E1 component subunit alpha: DPQ26_23735; 2-oxoisovalerate dehydrogenase E1 component subunit beta: DPQ26_23730.
- Links 3-Methyl-1-hydroxybutyl-ThPP + Enzyme N6-(lipoyl)lysine and Thiamin diphosphate + [Dihydrolipoyllysine-residue (2-methylpropanoyl)transferase] S-(3-methylbutanoyl)dihydrolipoyllysine. 3-Methyl-1-hydroxybutyl-ThPP + Enzyme N6-(lipoyl)lysine <=> [Dihydrolipoyllysine-residue (2-methylpropanoyl)transferase] S-(3-methylbutanoyl)dihydrolipoyllysine + Thiamin diphosphate (R07602, EC 1.2.4.4). Catalysed by 2-oxoisovalerate dehydrogenase E1 component subunit alpha: DPQ26_23735; 2-oxoisovalerate dehydrogenase E1 component subunit beta: DPQ26_23730.
- Links Thiamin diphosphate + (S)-3-Methyl-2-oxopentanoic acid and 2-Methyl-1-hydroxybutyl-ThPP. (S)-3-Methyl-2-oxopentanoic acid + Thiamin diphosphate <=> 2-Methyl-1-hydroxybutyl-ThPP + CO2 (R07603, EC 1.2.4.4). Catalysed by 2-oxoisovalerate dehydrogenase E1 component subunit alpha: DPQ26_23735; 2-oxoisovalerate dehydrogenase E1 component subunit beta: DPQ26_23730.
- Links 2-Methyl-1-hydroxybutyl-ThPP + Enzyme N6-(lipoyl)lysine and Thiamin diphosphate + [Dihydrolipoyllysine-residue (2-methylpropanoyl)transferase] S-(2-methylbutanoyl)dihydrolipoyllysine. 2-Methyl-1-hydroxybutyl-ThPP + Enzyme N6-(lipoyl)lysine <=> [Dihydrolipoyllysine-residue (2-methylpropanoyl)transferase] S-(2-methylbutanoyl)dihydrolipoyllysine + Thiamin diphosphate (R07604, EC 1.2.4.4). Catalysed by 2-oxoisovalerate dehydrogenase E1 component subunit alpha: DPQ26_23735; 2-oxoisovalerate dehydrogenase E1 component subunit beta: DPQ26_23730.
- [Dihydrolipoyllysine-residue succinyltransferase] S-glutaryldihydrolipoyllysine => Enzyme N6-(dihydrolipoyl)lysine + Glutaryl-CoA. Glutaryl-CoA + Enzyme N6-(dihydrolipoyl)lysine <=> CoA + [Dihydrolipoyllysine-residue succinyltransferase] S-glutaryldihydrolipoyllysine (R02571, EC 2.3.1.61). Catalysed by 2-oxoglutarate dehydrogenase E2 component (dihydrolipoamide succinyltransferase): DPQ26_06775.
- [Dihydrolipoyllysine-residue succinyltransferase] S-succinyldihydrolipoyllysine => Succinyl-CoA + Enzyme N6-(dihydrolipoyl)lysine. Succinyl-CoA + Enzyme N6-(dihydrolipoyl)lysine <=> CoA + [Dihydrolipoyllysine-residue succinyltransferase] S-succinyldihydrolipoyllysine (R02570, EC 2.3.1.61). Catalysed by 2-oxoglutarate dehydrogenase E2 component (dihydrolipoamide succinyltransferase): DPQ26_06775.
- (R)-Lipoate => Lipoyl-AMP. ATP + (R)-Lipoate <=> Diphosphate + Lipoyl-AMP (R07770, EC 6.3.1.20). Catalysed by lipoate---protein ligase: DPQ26_05875.
- Octanoic acid => [Lipoyl-carrier protein E2]-N6-octanoyl-L-lysine. ATP + Octanoic acid + Lipoyl-carrier protein E2 <=> [Lipoyl-carrier protein E2]-N6-octanoyl-L-lysine + AMP + Diphosphate (R12429, EC 6.3.1.20). Catalysed by lipoate---protein ligase: DPQ26_05875.
- (R)-Lipoate => Lipoylprotein. ATP + (R)-Lipoate + Glycine cleavage system H <=> Lipoylprotein + AMP + Diphosphate (R12433, EC 6.3.1.20). Catalysed by lipoate---protein ligase: DPQ26_05875.
- Dihydrolipoate => Dihydrolipoyl-AMP. ATP + Dihydrolipoate <=> Dihydrolipoyl-AMP + Diphosphate (R12434). Catalysed by lipoate---protein ligase: DPQ26_05875.
- (R)-Lipoate => Enzyme N6-(lipoyl)lysine. ATP + (R)-Lipoate + Lipoyl-carrier protein E2 <=> Enzyme N6-(lipoyl)lysine + AMP + Diphosphate (R12449, EC 6.3.1.20). Catalysed by lipoate---protein ligase: DPQ26_05875.

Modules complete in this genome
- Glycine cleavage system (M00621)
- Pyruvate oxidation, pyruvate => acetyl-CoA (M00307)
- Lipoic acid biosynthesis, animals and bacteria, octanoyl-ACP => dihydrolipoyl-H => dihydrolipoyl-E2 (M00883)
